One subsystem of AGORA2 Mycobacterium abscessus 4S 0726 RB, a genome-scale metabolic model of Mycobacterium abscessus 4S 0726 RB, version 2.01: 4 reactions and 4 genes.
Reactions are grouped by the subsystem they have in other AGORA2 strains.

- Adenine + 5-Phospho-alpha-D-ribose 1-diphosphate => AMP + Diphosphate in the cytoplasm. Adenine Phosphoribosyltransferase (EC 2.4.2.7, 2.4.2.8), encoded by HK00_RS12775. Rhea 16612; KEGG R00190; MetaNetX MNXR95482.
- Guanine + 5-Phospho-alpha-D-ribose 1-diphosphate => GMP + Diphosphate in the cytoplasm. Guanine Phosphoribosyltransferase (EC 2.4.2.22, 2.4.2.7, 2.4.2.8), encoded by HK00_RS00195. Rhea 25427; KEGG R01229; MetaNetX MNXR100409.
- Hypoxanthine + 5-Phospho-alpha-D-ribose 1-diphosphate => IMP + Diphosphate in the cytoplasm. Hypoxanthine Phosphoribosyltransferase (Hypoxanthine) (EC 2.4.2.8), encoded by HK00_RS00195. Rhea 17976; KEGG R01132; MetaNetX MNXR100752.
- 5-Phospho-alpha-D-ribose 1-diphosphate + uracil => Diphosphate + UMP in the cytoplasm. uracil phosphoribosyltransferase (EC 2.4.2.9), encoded by HK00_RS12995 and (HK00_RS12995 or HK00_RS08655). KEGG R00966; MetaNetX MNXR105142.

Genes: HK00_RS12775, HK00_RS00195, HK00_RS12995, HK00_RS08655

Subsystem: Nucleotide salvage pathway